One subsystem of AGORA2 Escherichia coli DEC15D, a genome-scale metabolic model of Escherichia coli DEC15D, version 2.01: 20 reactions and 16 genes.

1. 1-deoxy-D-xylulose 5-phosphate synthase, EC 4.1.3.37
   Glyceraldehyde 3-phosphate + proton + Pyruvate -> Carbon dioxide + 1-deoxy-D-xylulose 5-phosphate  (cytosol)
   Genes: 868209.3.220.peg

2. 1-deoxy-D-xylulose reductoisomerase, reversible, EC 1.1.1.267
   1-deoxy-D-xylulose 5-phosphate + proton + Nicotinamide adenine dinucleotide phosphate - reduced <-> 2-C-methyl-D-erythritol 4-phosphate + Nicotinamide adenine dinucleotide phosphate  (cytosol)
   Genes: BE35_RS00170 or WP_000811923.1

3. 2-C-methyl-D-erythritol 4-phosphate cytidylyltransferase, EC 2.7.7.60
   2-C-methyl-D-erythritol 4-phosphate + CTP + proton -> 4-(cytidine 5-diphospho)-2-C-methyl-D-erythritol + Diphosphate  (cytosol)
   Genes: WP_000246138.1 or BE35_RS09770

4. 4-(cytidine 5-diphospho)-2-C-methyl-D-erythritol kinase, EC 2.7.1.148
   4-(cytidine 5-diphospho)-2-C-methyl-D-erythritol + ATP -> 2-phospho-4-(cytidine 5-diphospho)-2-C-methyl-D-erythritol + ADP + proton  (cytosol)
   Genes: BE35_RS17755

5. 2-C-methyl-D-erythritol 2,4-cyclodiphosphate synthase, EC 4.6.1.12
   2-phospho-4-(cytidine 5-diphospho)-2-C-methyl-D-erythritol -> 2-C-methyl-D-erythritol 2,4-cyclodiphosphate + CMP  (cytosol)
   Genes: WP_001219242.1 or BE35_RS09775

6. 2C-methyl-D-erythritol 2,4 cyclodiphosphate dehydratase, EC 1.17.7.1
   2-C-methyl-D-erythritol 2,4-cyclodiphosphate + Nicotinamide adenine dinucleotide - reduced -> 1-hydroxy-2-methyl-2-(E)-butenyl 4-diphosphate + Water + Nicotinamide adenine dinucleotide  (cytosol)
   Genes: BE35_RS11130

7. 1-hydroxy-2-methyl-2-(E)-butenyl 4-diphosphate reductase (dmpp), EC 1.17.1.2
   1-hydroxy-2-methyl-2-(E)-butenyl 4-diphosphate + proton + Nicotinamide adenine dinucleotide - reduced -> Dimethylallyl diphosphate + Water + Nicotinamide adenine dinucleotide  (cytosol)
   Genes: BE35_RS00865 or WP_001166395.1

8. Dimethylallyl-diphosphate:aspulvinone-E dimethylallyltransferase
   Aspulvinone E + 2 Dimethylallyl diphosphate <-> Aspulvinone H + 2 Diphosphate  (cytosol)
   Genes: BE35_RS02790

9. 4-hydroxy-3-methylbut-2-enyl diphosphate reductase (NADP), reversible, EC 1.17.1.2
   1-hydroxy-2-methyl-2-(E)-butenyl 4-diphosphate + proton + Nicotinamide adenine dinucleotide phosphate - reduced <-> Dimethylallyl diphosphate + Water + Nicotinamide adenine dinucleotide phosphate  (cytosol)
   Genes: WP_001166395.1 or BE35_RS00865

10. dimethylallyl-diphosphate:leachianone-G 2-dimethylallyltransferase
   Dimethylallyl diphosphate + Leachianone G <-> Diphosphate + Sophoraflavanone G  (cytosol)
   Genes: BE35_RS02170

11. dimethylallyl-diphosphate:naringenin 8-dimethylallyltransferase
   Dimethylallyl diphosphate + Naringenin <-> Flavaprenin + Diphosphate  (cytosol)
   Genes: BE35_RS03415

12. 1-hydroxy-2-methyl-2-(E)-butenyl 4-diphosphate reductase (ipdp), EC 1.17.1.2
   1-hydroxy-2-methyl-2-(E)-butenyl 4-diphosphate + proton + Nicotinamide adenine dinucleotide - reduced -> Water + Isopentenyl diphosphate + Nicotinamide adenine dinucleotide  (cytosol)
   Genes: BE35_RS00865 or WP_001166395.1

13. geranylgeranyltranstransferase, EC 2.5.1.81
   2-trans,6-trans,10-trans-geranylgeranyl diphosphate(3-) + Isopentenyl diphosphate -> all-trans-Pentaprenyl diphosphate + Diphosphate  (cytosol)
   Genes: BE35_RS07530

14. trans-pentaprenyltranstransferase, EC 2.5.1.90
   Isopentenyl diphosphate + all-trans-Pentaprenyl diphosphate -> all-trans-Hexaprenyl diphosphate + Diphosphate  (cytosol)
   Genes: BE35_RS07530

15. trans-hexaprenyltranstransferase, EC 2.5.1.30
   all-trans-Hexaprenyl diphosphate + Isopentenyl diphosphate -> all-trans-Heptaprenyl diphosphate + Diphosphate  (cytosol)
   Genes: BE35_RS07530

16. all-trans-Heptaprenyltransferase, EC 2.5.1.90
   all-trans-Heptaprenyl diphosphate + Isopentenyl diphosphate -> all-trans-Octaprenyl diphosphate + Diphosphate  (cytosol)
   Genes: BE35_RS07530

17. prenyl transferase, EC 2.5.1.30
   Farnesyl diphosphate + 4 Isopentenyl diphosphate -> all-trans-Heptaprenyl diphosphate + 4 Diphosphate  (cytosol)

18. isopentenyl-diphosphateNAD(P)+ oxidoreductase, EC 1.17.1.2
   1-hydroxy-2-methyl-2-(E)-butenyl 4-diphosphate + proton + Nicotinamide adenine dinucleotide phosphate - reduced -> Water + Isopentenyl diphosphate + Nicotinamide adenine dinucleotide phosphate  (cytosol)
   Genes: BE35_RS00865 or WP_001166395.1

19. S-prenyl-L-cysteine:oxygen oxidoreductase
   Water + O2 + Prenyl-L-cysteine -> L-cysteine + Hydrogen peroxide + Prenal  (cytosol)
   Genes: WP_001441145.1

20. solanesyl-diphosphate:4-hydroxybenzoate nonaprenyltransferase
   4-hydroxybenzoate + all-trans-Nonaprenyl diphosphate; solanesyl diphosphate <-> Nonaprenyl-4-hydroxybenzoate + Diphosphate  (cytosol)
   Genes: BE35_RS02790

Subsystem: Terpenoid backbone biosynthesis